One subsystem of AGORA 1.03 Solobacterium moorei DSM 22971, a genome-scale metabolic model of Solobacterium moorei DSM 22971: 5 reactions and 4 genes.

1. 4-Hydroxy-L-threonine synthase, EC 4.2.3, 4.2.3.1
   H2O + O-Phospho-4-hydroxy-L-threonine => 4-Hydroxy-L-threonine + phosphate  (cytosol)
   Genes: g.207281.CDS.1128

2. Erythrose 4-phosphate dehydrogenase, EC 1.2.1.72
   D-Erythrose 4-phosphate + H2O + NAD+ <=> 4-Phospho-D-erythronate + 2 H+ + NADH  (cytosol)
   Genes: g.207281.CDS.1562

3. Pyridoxamine Kinase, EC 2.7.1.35
   ATP + Pyridoxamine => ADP + H+ + Pyridoxamine 5-phosphate  (cytosol)
   Genes: g.207281.CDS.883 or g.207281.CDS.1564

4. Pyridoxal Kinase, EC 2.7.1.35
   ATP + Pyridoxal => ADP + H+ + Pyridoxal 5-phosphate  (cytosol)
   Genes: g.207281.CDS.883 or g.207281.CDS.1564

5. Pyridoxine Kinase, EC 2.7.1.35
   ATP + Pyridoxine => ADP + H+ + Pyridoxine 5-phosphate  (cytosol)
   Genes: g.207281.CDS.883 or g.207281.CDS.1564

Genes: g.207281.CDS.1128, g.207281.CDS.1562, g.207281.CDS.883, g.207281.CDS.1564

Subsystem: Vitamin B6 metabolism